Hyphomicrobium-nitrativorans (paromita98/RECONSTRUCTION-OF-GENOME-SCALE-METABOLIC-MODEL): Entner-Doudoroff pathway III (semi-phosphorylative)
Organism: Hyphomicrobium nitrativorans
17 reactions and 4 genes.

reaction | equation | compartment | EC | gene rule | PMID
2-phospho-D-glycerate hydro-lyase (phosphoenolpyruvate-forming) | 2-Phospho-D-glycerate <-> H2O + Phosphoenolpyruvate | cytosol | 4.2.1.11 | NC_022997_1_2272769_2274040 | -
ATP:pyruvate 2-O-phosphotransferase | H+ + ADP + Phosphoenolpyruvate -> Pyruvate + ATP | cytosol | 2.7.1.40 | NC_022997_1_3189055_3190452 | -
GTP:pyruvate 2-O-phosphotransferase | H+ + Phosphoenolpyruvate + GDP -> Pyruvate + GTP | cytosol | 2.7.1.40 | NC_022997_1_3189055_3190452 | -
CTP:pyruvate 2-O-phosphotransferase | H+ + Phosphoenolpyruvate + CDP -> Pyruvate + CTP | cytosol | 2.7.1.40 | NC_022997_1_3189055_3190452 | -
UTP:pyruvate 2-O-phosphotransferase | H+ + UDP + Phosphoenolpyruvate -> Pyruvate + UTP | cytosol | 2.7.1.40 | NC_022997_1_3189055_3190452 | -
ITP:pyruvate 2-O-phosphotransferase | H+ + Phosphoenolpyruvate + IDP -> Pyruvate + ITP | cytosol | 2.7.1.40 | NC_022997_1_3189055_3190452 | -
dATP:pyruvate 2-O-phosphotransferase | H+ + Phosphoenolpyruvate + dADP -> Pyruvate + dATP | cytosol | 2.7.1.40 | NC_022997_1_3189055_3190452 | -
dGTP:pyruvate 2-O-phosphotransferase | H+ + Phosphoenolpyruvate + dGDP -> Pyruvate + dGTP | cytosol | 2.7.1.40 | NC_022997_1_3189055_3190452 | -
NTP:pyruvate O2-phosphotransferase | H+ + Phosphoenolpyruvate + NDP -> Pyruvate + NTP | cytosol | 2.7.1.40 | NC_022997_1_3189055_3190452 | -
2-Phospho-D-glycerate 2,3-phosphomutase | 2-Phospho-D-glycerate <-> 3-Phosphoglycerate | cytosol | 5.4.2.11, 3.1.3.13 | NC_022997_1_428692_428093 | -
D-Glucono-1,5-lactone lactonohydrolase | H2O + Gluconolactone -> H+ + GLCN | cytosol | 3.1.1.17 | - | -
D-gluconate hydro-lyase (2-dehydro-3-deoxy-D-gluconate-forming) | GLCN -> H2O + 2-keto-3-deoxygluconate | cytosol | 4.2.1.140, 4.2.1.39 | NC_022997_1_1976921_1978561 | -
L-Arabinono-1,5-lactone lactonohydrolase | H2O + L-Arabinono-1,5-lactone -> H+ + L-Arabinonate | cytosol | 3.1.1.17 | - | -
L-Gulono-1,4-lactone lactonohydrolase | H2O + L-Gulonolactone <-> H+ + Gulonate | cytosol | 3.1.1.17 | - | -
epsilon-Caprolactone lactonohydrolase | H2O + 2-Oxepanone -> H+ + 6-Hydroxyhexanoate | cytosol | 3.1.1.17 | - | -
3-Phospho-D-erythronate hydro-lyase | 3-Phospho-D-erythronate <-> H2O + Phosphoenol-4-deoxy-3-tetrulosonate | cytosol | 4.2.1.11 | NC_022997_1_2272769_2274040 | -
L-Dehydroascorbate lactonohydrolase | H2O + Dehydroascorbate -> 2,3-Dioxo-L-gulonate | cytosol | 3.1.1.17 | - | -